# Aminobenzoate degradation - Salmonella enterica subsp. enterica serovar Typhimurium D23580
KEGG pathway sev00627
Organism: Salmonella enterica subsp. enterica serovar Typhimurium D23580 (Prokaryotes > Bacteria > Enterobacteria > Salmonella)
Projected from a reference pathway through KEGG orthologs, so not all of it need apply to this organism.
Only part of this genome's gene assignments is listed here.
Class: Metabolism > Xenobiotics biodegradation and metabolism

Reactions:
Benzoyl phosphate => Benzoate. Benzoyl phosphate + H2O <=> Benzoate + Orthophosphate (R01421, EC 3.6.1.7). Catalysed by acylphosphatase: STMMW_10961.
Phenol => 4-Hydroxybenzoate. 4-Hydroxybenzoate <=> Phenol + CO2 (R01238, EC 4.1.1.61). Catalysed by vanillate/4-hydroxybenzoate decarboxylase subunit C: STMMW_28851; flavin prenyltransferase: STMMW_23781, STMMW_28841; vanillate/4-hydroxybenzoate decarboxylase subunit D: STMMW_28861.
3-Hydroxy-5-oxohexanoate => 3-Hydroxy-5-oxohexanoyl-CoA. 3-Hydroxy-5-oxohexanoate + Acetyl-CoA <=> 3-Hydroxy-5-oxohexanoyl-CoA + Acetate (R07832, EC 2.8.3.8). Catalysed by acetate CoA-transferase: STMMW_13641.
